Metabolic pathways - Chryseobacterium bernardetii (part 3 of 6)
KEGG pathway cben01100
Organism: Chryseobacterium bernardetii (Prokaryotes > Bacteria > Bacteroidota > Chryseobacterium)
Genes are placed on KEGG's reference pathway by orthology. The organism may not use every step.

[KDO2-lipid A biosynthesis, Raetz pathway, LpxL-LpxM type (module M00060, partly present)]
(6) Lipid A disaccharide <=> 2,3,2'3'-Tetrakis(3-hydroxytetradecanoyl)-D-glucosaminyl-1,6-beta-D-glucosamine 1,4'-bisphosphate. ATP + Lipid A disaccharide <=> ADP + 2,3,2'3'-Tetrakis(3-hydroxytetradecanoyl)-D-glucosaminyl-1,6-beta-D-glucosamine 1,4'-bisphosphate (R04657, EC 2.7.1.130). Catalysed by tetraacyldisaccharide 4'-kinase: lpxK (EG339_02225).
(7) 2,3,2'3'-Tetrakis(3-hydroxytetradecanoyl)-D-glucosaminyl-1,6-beta-D-glucosamine 1,4'-bisphosphate <=> 3-Deoxy-D-manno-octulosonyl-lipid IV(A). 2,3,2'3'-Tetrakis(3-hydroxytetradecanoyl)-D-glucosaminyl-1,6-beta-D-glucosamine 1,4'-bisphosphate + CMP-3-deoxy-D-manno-octulosonate <=> 3-Deoxy-D-manno-octulosonyl-lipid IV(A) + CMP (R04658, EC 2.4.99.12). Catalysed by 3-deoxy-D-manno-octulosonic-acid transferase: EG339_03300.
(8) 3-Deoxy-D-manno-octulosonyl-lipid IV(A) <=> KDO2-lipid IVA. 3-Deoxy-D-manno-octulosonyl-lipid IV(A) + CMP-3-deoxy-D-manno-octulosonate <=> KDO2-lipid IVA + CMP (R05074, EC 2.4.99.13). Catalysed by 3-deoxy-D-manno-octulosonic-acid transferase: EG339_03300.
(9) KDO2-lipid IVA <=> Lauroyl-KDO2-lipid IV(A). Dodecanoyl-[acyl-carrier protein] + KDO2-lipid IVA <=> Lauroyl-KDO2-lipid IV(A) + Acyl-carrier protein (R05146, EC 2.3.1.241). Catalysed by Kdo2-lipid IVA lauroyltransferase/acyltransferase: EG339_19220.
(10) Lauroyl-KDO2-lipid IV(A) <=> KDO2-lipid A. Reaction R05075. No gene is listed for this step.

[Lysine biosynthesis, succinyl-DAP pathway, aspartate => lysine (module M00016, partly present)]
(1) L-Aspartate <=> 4-Phospho-L-aspartate. Reaction R00480 (EG339_15885, EG339_23115, EG339_00995, EG339_08210), as in step 1 of module M00018.
(2) 4-Phospho-L-aspartate <=> L-Aspartate 4-semialdehyde. Reaction R02291 (EG339_07025), as in step 2 of module M00018.
(3) L-Aspartate 4-semialdehyde <=> (2S,4S)-4-Hydroxy-2,3,4,5-tetrahydrodipicolinate. L-Aspartate 4-semialdehyde + Pyruvate <=> (2S,4S)-4-Hydroxy-2,3,4,5-tetrahydrodipicolinate + H2O (R10147, EC 4.3.3.7). Catalysed by 4-hydroxy-tetrahydrodipicolinate synthase: EG339_09860, EG339_18035.
(4) (2S,4S)-4-Hydroxy-2,3,4,5-tetrahydrodipicolinate <=> 2,3,4,5-Tetrahydrodipicolinate. 2,3,4,5-Tetrahydrodipicolinate + NAD+ + H2O <=> (2S,4S)-4-Hydroxy-2,3,4,5-tetrahydrodipicolinate + NADH + H+ (R04198, EC 1.17.1.8). Catalysed by 4-hydroxy-tetrahydrodipicolinate reductase: dapB (EG339_11850). Alternatively: 2,3,4,5-Tetrahydrodipicolinate + NADP+ + H2O <=> (2S,4S)-4-Hydroxy-2,3,4,5-tetrahydrodipicolinate + NADPH + H+ (R04199, EC 1.17.1.8). Catalysed by 4-hydroxy-tetrahydrodipicolinate reductase: dapB.
(5) 2,3,4,5-Tetrahydrodipicolinate <=> N-Succinyl-2-L-amino-6-oxoheptanedioate. Succinyl-CoA + 2,3,4,5-Tetrahydrodipicolinate + H2O <=> CoA + N-Succinyl-2-L-amino-6-oxoheptanedioate (R04365, EC 2.3.1.117). Catalysed by 2,3,4,5-tetrahydropyridine-2,6-dicarboxylate N-succinyltransferase: EG339_17560.
(6) N-Succinyl-2-L-amino-6-oxoheptanedioate <=> N-Succinyl-LL-2,6-diaminoheptanedioate. N-Succinyl-LL-2,6-diaminoheptanedioate + 2-Oxoglutarate <=> N-Succinyl-2-L-amino-6-oxoheptanedioate + L-Glutamate (R04475, EC 2.6.1.17). Catalysed by acetylornithine/N-succinyldiaminopimelate aminotransferase: EG339_00375, EG339_14910.
(7) N-Succinyl-LL-2,6-diaminoheptanedioate <=> LL-2,6-Diaminoheptanedioate. Reaction R02734. No gene is listed for this step.
(8) LL-2,6-Diaminoheptanedioate <=> meso-2,6-Diaminoheptanedioate (R02735, EC 5.1.1.7). Catalysed by diaminopimelate epimerase: EG339_14730.
(9) meso-2,6-Diaminoheptanedioate <=> L-Lysine. meso-2,6-Diaminoheptanedioate <=> L-Lysine + CO2 (R00451, EC 4.1.1.20). Catalysed by diaminopimelate decarboxylase: lysA (EG339_04770).

[Riboflavin biosynthesis, plants and bacteria, GTP => riboflavin/FMN/FAD (module M00125, partly present)]
(1) GTP <=> 2,5-Diamino-6-(5-phospho-D-ribosylamino)pyrimidin-4(3H)-one. GTP + 4 H2O <=> Formate + 2,5-Diamino-6-(5-phospho-D-ribosylamino)pyrimidin-4(3H)-one + 2 Orthophosphate (R00425, EC 3.5.4.25). Catalysed by GTP cyclohydrolase II: ribA (EG339_08365), ribA (EG339_20000); 3,4-dihydroxy 2-butanone 4-phosphate synthase / GTP cyclohydrolase II: ribB (EG339_00850).
(2) 2,5-Diamino-6-(5-phospho-D-ribosylamino)pyrimidin-4(3H)-one <=> 5-Amino-6-(5'-phosphoribosylamino)uracil. 2,5-Diamino-6-(5-phospho-D-ribosylamino)pyrimidin-4(3H)-one + H2O <=> 5-Amino-6-(5'-phosphoribosylamino)uracil + Ammonia (R03459, EC 3.5.4.26). Catalysed by diaminohydroxyphosphoribosylaminopyrimidine deaminase / 5-amino-6-(5-phosphoribosylamino)uracil reductase: ribD (EG339_09370).
(3) 5-Amino-6-(5'-phosphoribosylamino)uracil <=> 5-Amino-6-(5'-phospho-D-ribitylamino)uracil. 5-Amino-6-(5'-phospho-D-ribitylamino)uracil + NADP+ <=> 5-Amino-6-(5'-phosphoribosylamino)uracil + NADPH + H+ (R03458, EC 1.1.1.193). Catalysed by diaminohydroxyphosphoribosylaminopyrimidine deaminase / 5-amino-6-(5-phosphoribosylamino)uracil reductase: ribD.
(4) 5-Amino-6-(5'-phospho-D-ribitylamino)uracil <=> 5-Amino-6-(1-D-ribitylamino)uracil. Reaction R07280. No gene is listed for this step.
(5) New starting compound: D-Ribulose 5-phosphate <=> L-3,4-Dihydroxybutan-2-one 4-phosphate. D-Ribulose 5-phosphate <=> L-3,4-Dihydroxybutan-2-one 4-phosphate + Formate (R07281, EC 4.1.99.12). Catalysed by 3,4-dihydroxy 2-butanone 4-phosphate synthase: ribB (EG339_02170); 3,4-dihydroxy 2-butanone 4-phosphate synthase / GTP cyclohydrolase II: ribB.
(6) 5-Amino-6-(1-D-ribitylamino)uracil + L-3,4-Dihydroxybutan-2-one 4-phosphate <=> 6,7-Dimethyl-8-(D-ribityl)lumazine. 5-Amino-6-(1-D-ribitylamino)uracil + L-3,4-Dihydroxybutan-2-one 4-phosphate <=> 6,7-Dimethyl-8-(D-ribityl)lumazine + 2 H2O + Orthophosphate (R04457, EC 2.5.1.78). Catalysed by 6,7-dimethyl-8-ribityllumazine synthase: EG339_06280.
(7) 6,7-Dimethyl-8-(D-ribityl)lumazine <=> Riboflavin. 2 6,7-Dimethyl-8-(D-ribityl)lumazine <=> Riboflavin + 5-Amino-6-(1-D-ribitylamino)uracil (R00066, EC 2.5.1.9). Catalysed by riboflavin synthase: EG339_03400.
(8) Riboflavin <=> FMN. ATP + Riboflavin <=> ADP + FMN (R00549, EC 2.7.1.26). Catalysed by riboflavin kinase / FMN adenylyltransferase: EG339_18750.
(9) FMN <=> FAD. ATP + FMN <=> Diphosphate + FAD (R00161, EC 2.7.7.2). Catalysed by riboflavin kinase / FMN adenylyltransferase: EG339_18750.

[Menaquinone biosynthesis, chorismate (+ polyprenyl-PP) => menaquinol (module M00116, partly present)]
(1) Chorismate <=> Isochorismate (R01717, EC 5.4.4.2). Catalysed by isochorismate synthase: EG339_22955.
(2) Isochorismate <=> 2-Succinyl-5-enolpyruvyl-6-hydroxy-3-cyclohexene-1-carboxylate. Isochorismate + 2-Oxoglutarate <=> 2-Succinyl-5-enolpyruvyl-6-hydroxy-3-cyclohexene-1-carboxylate + CO2 (R08165, EC 2.2.1.9). Catalysed by 2-succinyl-5-enolpyruvyl-6-hydroxy-3-cyclohexene-1-carboxylate synthase: menD (EG339_04970).
(3) 2-Succinyl-5-enolpyruvyl-6-hydroxy-3-cyclohexene-1-carboxylate <=> (1R,6R)-6-Hydroxy-2-succinylcyclohexa-2,4-diene-1-carboxylate. Reaction R08166. No gene is listed for this step.
(4) (1R,6R)-6-Hydroxy-2-succinylcyclohexa-2,4-diene-1-carboxylate <=> 2-Succinylbenzoate. 2-Succinylbenzoate + H2O <=> (1R,6R)-6-Hydroxy-2-succinylcyclohexa-2,4-diene-1-carboxylate (R04031, EC 4.2.1.113). Catalysed by o-succinylbenzoate synthase: EG339_23105.
(5) 2-Succinylbenzoate <=> 2-Succinylbenzoyl-CoA. ATP + 2-Succinylbenzoate + CoA <=> AMP + Diphosphate + 2-Succinylbenzoyl-CoA (R04030, EC 6.2.1.26). Catalysed by o-succinylbenzoate---CoA ligase: EG339_01825.
(6) 2-Succinylbenzoyl-CoA <=> 1,4-Dihydroxy-2-naphthoyl-CoA. 2-Succinylbenzoyl-CoA <=> 1,4-Dihydroxy-2-naphthoyl-CoA + H2O (R07263, EC 4.1.3.36). Catalysed by naphthoate synthase: EG339_18860.
(7) 1,4-Dihydroxy-2-naphthoyl-CoA <=> 1,4-Dihydroxy-2-naphthoate. 1,4-Dihydroxy-2-naphthoyl-CoA + H2O <=> 1,4-Dihydroxy-2-naphthoate + CoA (R07262, EC 3.1.2.28). Catalysed by 1,4-dihydroxy-2-naphthoyl-CoA hydrolase: EG339_22950.
(8) 1,4-Dihydroxy-2-naphthoate + all-trans-Polyprenyl diphosphate <=> Demethylmenaquinol. all-trans-Polyprenyl diphosphate + 1,4-Dihydroxy-2-naphthoate <=> Demethylmenaquinol + Diphosphate + CO2 (R10757, EC 2.5.1.74). Catalysed by 1,4-dihydroxy-2-naphthoate polyprenyltransferase: menA (EG339_18855).
(9) Demethylmenaquinol <=> Menaquinol. Demethylmenaquinol + S-Adenosyl-L-methionine <=> Menaquinol + S-Adenosyl-L-homocysteine (R09736, EC 2.1.1.163). Catalysed by demethylmenaquinone methyltransferase / 2-methoxy-6-polyprenyl-1,4-benzoquinol methylase: ubiE (EG339_14315).

[Methionine biosynthesis, aspartate => homoserine => methionine (module M00017, partly present)]
(1) L-Aspartate <=> 4-Phospho-L-aspartate. Reaction R00480 (EG339_15885, EG339_23115, EG339_00995, EG339_08210), as in step 1 of module M00018.
(2) 4-Phospho-L-aspartate <=> L-Aspartate 4-semialdehyde. Reaction R02291 (EG339_07025), as in step 2 of module M00018.
(3) L-Aspartate 4-semialdehyde <=> L-Homoserine. Reaction R01773 (EG339_00995, EG339_08210), as in step 3 of module M00018. Alternatively: Reaction R01775 (EG339_00995, EG339_08210), as in step 3 of module M00018.
(4) L-Homoserine <=> O-Succinyl-L-homoserine. Succinyl-CoA + L-Homoserine <=> CoA + O-Succinyl-L-homoserine (R01777, EC 2.3.1.46). Catalysed by homoserine O-acetyltransferase/O-succinyltransferase: EG339_08205.
(5) O-Succinyl-L-homoserine <=> L-Cystathionine. Reaction R03260. No gene is listed for this step.
(6) From the product of step 3: L-Homoserine <=> O-Phospho-L-homoserine. Reaction R01771 (EG339_01000), as in step 4 of module M00018.
(7) O-Phospho-L-homoserine <=> L-Cystathionine. Reaction R13363. No gene is listed for this step.
(8) L-Cystathionine <=> L-Homocysteine. Reaction R01286. No gene is listed for this step.
(9) L-Homocysteine <=> L-Methionine. 5-Methyltetrahydrofolate + L-Homocysteine <=> Tetrahydrofolate + L-Methionine (R00946, EC 2.1.1.13). Catalysed by 5-methyltetrahydrofolate--homocysteine methyltransferase: EG339_08220, metH (EG339_08230). Alternatively: 5-Methyltetrahydropteroyltri-L-glutamate + L-Homocysteine <=> Tetrahydropteroyltri-L-glutamate + L-Methionine (R04405, EC 2.1.1.14). Catalysed by 5-methyltetrahydropteroyltriglutamate--homocysteine methyltransferase: EG339_18490.

[Pimeloyl-ACP biosynthesis, BioC-BioH pathway, malonyl-ACP => pimeloyl-ACP (module M00572, partly present)]
(1) Malonyl-[acyl-carrier protein] <=> Malonyl-[acp] methyl ester. Reaction R09543. No gene is listed for this step.
(2) Malonyl-[acp] methyl ester <=> 3-Ketoglutaryl-[acp] methyl ester. Malonyl-[acp] methyl ester + Malonyl-[acyl-carrier protein] <=> 3-Ketoglutaryl-[acp] methyl ester + CO2 + Acyl-carrier protein (R10115, EC 2.3.1.179, 2.3.1.41). Catalysed by 3-oxoacyl-[acyl-carrier-protein] synthase I: EG339_04090; 3-oxoacyl-[acyl-carrier-protein] synthase II: fabF, EG339_04030.
(3) 3-Ketoglutaryl-[acp] methyl ester <=> 3-Hydroxyglutaryl-[acp] methyl ester. 3-Ketoglutaryl-[acp] methyl ester + NADPH + H+ <=> 3-Hydroxyglutaryl-[acp] methyl ester + NADP+ (R10116, EC 1.1.1.100). Catalysed by 3-oxoacyl-[acyl-carrier protein] reductase: fabG, EG339_15475, EG339_20120.
(4) 3-Hydroxyglutaryl-[acp] methyl ester <=> Enoylglutaryl-[acp] methyl ester. 3-Hydroxyglutaryl-[acp] methyl ester <=> Enoylglutaryl-[acp] methyl ester + H2O (R10117, EC 4.2.1.59). Catalysed by 3-hydroxyacyl-[acyl-carrier-protein] dehydratase: EG339_04055.
(5) Enoylglutaryl-[acp] methyl ester <=> Glutaryl-[acp] methyl ester. Enoylglutaryl-[acp] methyl ester + NADPH + H+ <=> Glutaryl-[acp] methyl ester + NADP+ (R10118, EC 1.3.1.10). Catalysed by enoyl-[acyl-carrier protein] reductase I: EG339_16580.
(6) Glutaryl-[acp] methyl ester <=> 3-Ketopimeloyl-[acp] methyl ester. Glutaryl-[acp] methyl ester + Malonyl-[acyl-carrier protein] <=> 3-Ketopimeloyl-[acp] methyl ester + CO2 + Acyl-carrier protein (R10119, EC 2.3.1.179, 2.3.1.41). Catalysed by 3-oxoacyl-[acyl-carrier-protein] synthase I: EG339_04090; 3-oxoacyl-[acyl-carrier-protein] synthase II: fabF, EG339_04030.
(7) 3-Ketopimeloyl-[acp] methyl ester <=> 3-Hydroxypimeloyl-[acp] methyl ester. 3-Ketopimeloyl-[acp] methyl ester + NADPH + H+ <=> 3-Hydroxypimeloyl-[acp] methyl ester + NADP+ (R10120, EC 1.1.1.100). Catalysed by 3-oxoacyl-[acyl-carrier protein] reductase: fabG, EG339_15475, EG339_20120.
(8) 3-Hydroxypimeloyl-[acp] methyl ester <=> Enoylpimeloyl-[acp] methyl ester. 3-Hydroxypimeloyl-[acp] methyl ester <=> Enoylpimeloyl-[acp] methyl ester + H2O (R10121, EC 4.2.1.59). Catalysed by 3-hydroxyacyl-[acyl-carrier-protein] dehydratase: EG339_04055.
(9) Enoylpimeloyl-[acp] methyl ester <=> Pimeloyl-[acyl-carrier protein] methyl ester. Enoylpimeloyl-[acp] methyl ester + NADPH + H+ <=> Pimeloyl-[acyl-carrier protein] methyl ester + NADP+ (R10122, EC 1.3.1.10). Catalysed by enoyl-[acyl-carrier protein] reductase I: EG339_16580.
(10) Pimeloyl-[acyl-carrier protein] methyl ester <=> Pimeloyl-[acyl-carrier protein]. Reaction R09725. No gene is listed for this step.

[Phenylacetate degradation, phenylaxetate => acetyl-CoA/succinyl-CoA (module M00878, partly present)]
(1) Phenylacetic acid <=> Phenylacetyl-CoA. ATP + Phenylacetic acid + CoA <=> AMP + Diphosphate + Phenylacetyl-CoA (R02539, EC 6.2.1.30). Catalysed by phenylacetate-CoA ligase: EG339_04110, EG339_08495.
(2) Phenylacetyl-CoA <=> 2-(1,2-Epoxy-1,2-dihydrophenyl)acetyl-CoA. Phenylacetyl-CoA + Oxygen + NADPH + H+ <=> 2-(1,2-Epoxy-1,2-dihydrophenyl)acetyl-CoA + H2O + NADP+ (R09838, EC 1.14.13.149). Catalysed by ring-1,2-phenylacetyl-CoA epoxidase subunit PaaA: EG339_08505; ring-1,2-phenylacetyl-CoA epoxidase subunit PaaB: EG339_08515; ring-1,2-phenylacetyl-CoA epoxidase subunit PaaC: paaI (EG339_08520); ring-1,2-phenylacetyl-CoA epoxidase subunit PaaD: paaJ (EG339_08525); ring-1,2-phenylacetyl-CoA epoxidase subunit PaaE: EG339_08500, EG339_17280, EG339_24240.
(3) 2-(1,2-Epoxy-1,2-dihydrophenyl)acetyl-CoA <=> 2-Oxepin-2(3H)-ylideneacetyl-CoA (R09837, EC 5.3.3.18). Catalysed by 2-(1,2-epoxy-1,2-dihydrophenyl)acetyl-CoA isomerase: EG339_08530.
(4) 2-Oxepin-2(3H)-ylideneacetyl-CoA <=> 3-Oxo-5,6-dehydrosuberyl-CoA semialdehyde. 2-Oxepin-2(3H)-ylideneacetyl-CoA + H2O <=> 3-Oxo-5,6-dehydrosuberyl-CoA semialdehyde (R09836, EC 3.3.2.12). Catalysed by oxepin-CoA hydrolase / 3-oxo-5,6-dehydrosuberyl-CoA semialdehyde dehydrogenase: paaZ (EG339_08570).
(5) 3-Oxo-5,6-dehydrosuberyl-CoA semialdehyde <=> 3-Oxo-5,6-dehydrosuberyl-CoA. 3-Oxo-5,6-dehydrosuberyl-CoA semialdehyde + NADP+ + H2O <=> 3-Oxo-5,6-dehydrosuberyl-CoA + NADPH + H+ (R09820, EC 1.2.1.91). Catalysed by oxepin-CoA hydrolase / 3-oxo-5,6-dehydrosuberyl-CoA semialdehyde dehydrogenase: paaZ.
(6) 3-Oxo-5,6-dehydrosuberyl-CoA <=> 5-Carboxy-2-pentenoyl-CoA. 3-Oxo-5,6-dehydrosuberyl-CoA + CoA <=> 5-Carboxy-2-pentenoyl-CoA + Acetyl-CoA (R09839, EC 2.3.1.223). Catalysed by 2-(1,2-epoxy-1,2-dihydrophenyl)acetyl-CoA isomerase: EG339_08530.
(7) 5-Carboxy-2-pentenoyl-CoA <=> (3S)-3-Hydroxyadipyl-CoA. Reaction R06942. No gene is listed for this step.
(8) (3S)-3-Hydroxyadipyl-CoA <=> 3-Oxoadipyl-CoA. (3S)-3-Hydroxyadipyl-CoA + NAD+ <=> 3-Oxoadipyl-CoA + NADH + H+ (R06941, EC 1.1.1.157). Catalysed by 3-hydroxybutyryl-CoA dehydrogenase: EG339_08535, EG339_20505, EG339_23085.
(9) 3-Oxoadipyl-CoA <=> Succinyl-CoA. Succinyl-CoA + Acetyl-CoA <=> CoA + 3-Oxoadipyl-CoA (R00829, EC 2.3.1.16). Catalysed by acetyl-CoA acyltransferase: EG339_17240.

[Thiamine biosynthesis, prokaryotes, AIR (+ DXP/tyrosine) => TMP/TPP (module M00127, partly present)]
(1) Sulfur-carrier protein <=> Adenylyl-[sulfur-carrier protein]. Reaction R07459. No gene is listed for this step.
(2) Adenylyl-[sulfur-carrier protein] <=> Thiocarboxy-[sulfur-carrier protein]. Reaction R07461. No gene is listed for this step.
(3) New starting compound: L-Tyrosine <=> Iminoglycine. L-Tyrosine + S-Adenosyl-L-methionine + Reduced acceptor <=> Iminoglycine + 4-Cresol + 5'-Deoxyadenosine + L-Methionine + Acceptor (R10246, EC 4.1.99.19). Catalysed by 2-iminoacetate synthase: thiH (EG339_04300).
(4) 1-Deoxy-D-xylulose 5-phosphate + Iminoglycine + Thiocarboxy-[sulfur-carrier protein] <=> 2-[(2R,5Z)-2-Carboxy-4-methylthiazol-5(2H)-ylidene]ethyl phosphate. 1-Deoxy-D-xylulose 5-phosphate + Iminoglycine + Thiocarboxy-[sulfur-carrier protein] <=> 2-[(2R,5Z)-2-Carboxy-4-methylthiazol-5(2H)-ylidene]ethyl phosphate + Sulfur-carrier protein + 2 H2O (R10247, EC 2.8.1.10). Catalysed by thiazole synthase: EG339_04305.
(5) 2-[(2R,5Z)-2-Carboxy-4-methylthiazol-5(2H)-ylidene]ethyl phosphate <=> 2-(2-Carboxy-4-methylthiazol-5-yl)ethyl phosphate. Reaction R09977. No gene is listed for this step.
(6) New starting compound: Aminoimidazole ribotide <=> 4-Amino-2-methyl-5-(phosphooxymethyl)pyrimidine. Aminoimidazole ribotide + S-Adenosyl-L-methionine <=> 4-Amino-2-methyl-5-(phosphooxymethyl)pyrimidine + 5'-Deoxyadenosine + L-Methionine + Formate + CO (R03472, EC 4.1.99.17). Catalysed by phosphomethylpyrimidine synthase: thiC (EG339_04325).
(7) 4-Amino-2-methyl-5-(phosphooxymethyl)pyrimidine <=> 4-Amino-5-hydroxymethyl-2-methylpyrimidine diphosphate. ATP + 4-Amino-2-methyl-5-(phosphooxymethyl)pyrimidine <=> ADP + 4-Amino-5-hydroxymethyl-2-methylpyrimidine diphosphate (R04509, EC 2.7.4.7). Catalysed by hydroxymethylpyrimidine/phosphomethylpyrimidine kinase: EG339_04315.
(8) 4-Amino-5-hydroxymethyl-2-methylpyrimidine diphosphate + 2-(2-Carboxy-4-methylthiazol-5-yl)ethyl phosphate <=> Thiamin monophosphate. 4-Amino-5-hydroxymethyl-2-methylpyrimidine diphosphate + 2-(2-Carboxy-4-methylthiazol-5-yl)ethyl phosphate <=> Thiamin monophosphate + Diphosphate + CO2 (R10712, EC 2.5.1.3). Catalysed by thiamine-phosphate pyrophosphorylase: EG339_04310, EG339_04320.
(9) Thiamin monophosphate <=> Thiamin diphosphate. ATP + Thiamin monophosphate <=> ADP + Thiamin diphosphate (R00617, EC 2.7.4.16). Catalysed by thiamine-monophosphate kinase: thiL (EG339_05930).

[Arginine biosynthesis, glutamate => acetylcitrulline => arginine (module M00845, partly present)]
(1) L-Glutamate <=> N-Acetyl-L-glutamate. Reaction R00259. No gene is listed for this step.
(2) N-Acetyl-L-glutamate <=> N-Acetyl-L-glutamate 5-phosphate. ATP + N-Acetyl-L-glutamate <=> ADP + N-Acetyl-L-glutamate 5-phosphate (R02649, EC 2.7.2.8). Catalysed by acetylglutamate kinase: argB (EG339_14920).
(3) N-Acetyl-L-glutamate 5-phosphate <=> N-Acetyl-L-glutamate 5-semialdehyde. N-Acetyl-L-glutamate 5-semialdehyde + Orthophosphate + NADP+ <=> N-Acetyl-L-glutamate 5-phosphate + NADPH + H+ (R03443, EC 1.2.1.38). Catalysed by N-acetyl-gamma-glutamyl-phosphate reductase: EG339_14905.
(4) N-Acetyl-L-glutamate 5-semialdehyde <=> N-Acetylornithine. N-Acetylornithine + 2-Oxoglutarate <=> N-Acetyl-L-glutamate 5-semialdehyde + L-Glutamate (R02283, EC 2.6.1.11). Catalysed by acetylornithine/N-succinyldiaminopimelate aminotransferase: EG339_00375, EG339_14910.
(5) N-Acetylornithine + Carbamoyl phosphate <=> N-Acetyl-L-citrulline. Reaction R07245. No gene is listed for this step.
(6) N-Acetyl-L-citrulline <=> L-Citrulline. N-Acetyl-L-citrulline + H2O <=> Acetate + L-Citrulline (R09107, EC 3.5.1.16). Catalysed by acetylornithine deacetylase: EG339_14925.
(7) L-Citrulline + L-Aspartate <=> N-(L-Arginino)succinate. ATP + L-Citrulline + L-Aspartate <=> AMP + Diphosphate + N-(L-Arginino)succinate (R01954, EC 6.3.4.5). Catalysed by argininosuccinate synthase: argG (EG339_14900).
(8) N-(L-Arginino)succinate <=> L-Arginine + Fumarate. N-(L-Arginino)succinate <=> Fumarate + L-Arginine (R01086, EC 4.3.2.1). Catalysed by argininosuccinate lyase: argH (EG339_14930).

[PreQ1 biosynthesis, GTP => 7-Aminomethyl-7-deazaguanine (module M00988, partly present)]
(1) GTP <=> Formamidopyrimidine nucleoside triphosphate. Reaction R00428 (folE), as in step 1 of module M00126.
(2) Formamidopyrimidine nucleoside triphosphate <=> 2,5-Diaminopyrimidine nucleoside triphosphate. Reaction R05046 (folE), as in step 2 of module M00126.
(3) 2,5-Diaminopyrimidine nucleoside triphosphate <=> 2,5-Diamino-6-(5'-triphosphoryl-3',4'-trihydroxy-2'-oxopentyl)-amino-4-oxopyrimidine. Reaction R05048 (folE), as in step 3 of module M00126.
(4) 2,5-Diamino-6-(5'-triphosphoryl-3',4'-trihydroxy-2'-oxopentyl)-amino-4-oxopyrimidine <=> 7,8-Dihydroneopterin 3'-triphosphate. Reaction R04639 (folE), as in step 4 of module M00126.
(5) 7,8-Dihydroneopterin 3'-triphosphate <=> 6-Carboxy-5,6,7,8-tetrahydropterin. 7,8-Dihydroneopterin 3'-triphosphate + H2O <=> 6-Carboxy-5,6,7,8-tetrahydropterin + Acetaldehyde + Triphosphate (R09959, EC 4.1.2.50). Catalysed by 6-pyruvoyltetrahydropterin/6-carboxytetrahydropterin synthase: EG339_00570.
(6) 6-Carboxy-5,6,7,8-tetrahydropterin <=> 7-Carboxy-7-carbaguanine. 6-Carboxy-5,6,7,8-tetrahydropterin <=> 7-Carboxy-7-carbaguanine + Ammonia (R10002, EC 4.3.99.3). Catalysed by 7-carboxy-7-deazaguanine synthase: EG339_04520.
(7) 7-Carboxy-7-carbaguanine <=> 7-Cyano-7-carbaguanine. Reaction R09978. No gene is listed for this step.
(8) 7-Cyano-7-carbaguanine <=> 7-Aminomethyl-7-carbaguanine. Reaction R07605. No gene is listed for this step.

[Methylcitrate cycle (module M00982, partly present)]
(1) Oxaloacetate + Propanoyl-CoA <=> 2-Methylcitrate. Reaction R00931. No gene is listed for this step.
(2) 2-Methylcitrate <=> 2-Methyl-trans-aconitate. Reaction R11263. No gene is listed for this step.
(3) 2-Methyl-trans-aconitate <=> (Z)-But-2-ene-1,2,3-tricarboxylate. Reaction R11264. No gene is listed for this step.
(4) (Z)-But-2-ene-1,2,3-tricarboxylate <=> (2S,3R)-3-Hydroxybutane-1,2,3-tricarboxylate. (2S,3R)-3-Hydroxybutane-1,2,3-tricarboxylate <=> (Z)-But-2-ene-1,2,3-tricarboxylate + H2O (R04425, EC 4.2.1.99). Catalysed by aconitate hydratase 2 / 2-methylisocitrate dehydratase: EG339_04265; aconitate hydratase A / 2-methylisocitrate dehydratase: EG339_04270.
(5) (2S,3R)-3-Hydroxybutane-1,2,3-tricarboxylate <=> Succinate. (2S,3R)-3-Hydroxybutane-1,2,3-tricarboxylate <=> Pyruvate + Succinate (R00409, EC 4.1.3.30). Catalysed by isocitrate/methylisocitrate lyase: aceA.
(6) Succinate <=> Fumarate. Reaction R02164 (EG339_03105, EG339_23670, EG339_03100, EG339_23675, EG339_03110, EG339_23665), as in step 8 of module M00009.
(7) Fumarate <=> (S)-Malate. Reaction R01082 (EG339_04645, fumC), as in step 9 of module M00009.
(8) (S)-Malate <=> Oxaloacetate. Reaction R00342 (EG339_23635), as in step 10 of module M00009. Alternatively: Reaction R00361 (mqo), as in step 10 of module M00009.

[Shikimate pathway, phosphoenolpyruvate + erythrose-4P => chorismate (module M00022, partly present)]
(1) Phosphoenolpyruvate + D-Erythrose 4-phosphate <=> 2-Dehydro-3-deoxy-D-arabino-heptonate 7-phosphate. Reaction R01826. No gene is listed for this step.
(2) 2-Dehydro-3-deoxy-D-arabino-heptonate 7-phosphate <=> 3-Dehydroquinate. 2-Dehydro-3-deoxy-D-arabino-heptonate 7-phosphate <=> 3-Dehydroquinate + Orthophosphate (R03083, EC 4.2.3.4). Catalysed by 3-dehydroquinate synthase: aroB (EG339_17895).
(3) 3-Dehydroquinate <=> 3-Dehydroshikimate. 3-Dehydroquinate <=> 3-Dehydroshikimate + H2O (R03084, EC 4.2.1.10). Catalysed by 3-dehydroquinate dehydratase II: EG339_07410.
(4) 3-Dehydroshikimate <=> Shikimate. Reaction R02413. No gene is listed for this step.
(5) Shikimate <=> Shikimate 3-phosphate. ATP + Shikimate <=> ADP + Shikimate 3-phosphate (R02412, EC 2.7.1.71). Catalysed by shikimate kinase: EG339_09965.
(6) Shikimate 3-phosphate <=> 5-O-(1-Carboxyvinyl)-3-phosphoshikimate. Phosphoenolpyruvate + Shikimate 3-phosphate <=> Orthophosphate + 5-O-(1-Carboxyvinyl)-3-phosphoshikimate (R03460, EC 2.5.1.19). Catalysed by 3-phosphoshikimate 1-carboxyvinyltransferase: EG339_03705.
(7) 5-O-(1-Carboxyvinyl)-3-phosphoshikimate <=> Chorismate. 5-O-(1-Carboxyvinyl)-3-phosphoshikimate <=> Chorismate + Orthophosphate (R01714, EC 4.2.3.5). Catalysed by chorismate synthase: EG339_01055.

[C5 isoprenoid biosynthesis, mevalonate pathway (module M00095, partly present)]
(1) Acetyl-CoA <=> Acetoacetyl-CoA. 2 Acetyl-CoA <=> CoA + Acetoacetyl-CoA (R00238, EC 2.3.1.16, 2.3.1.9). Catalysed by acetyl-CoA C-acetyltransferase: EG339_06720, EG339_16870, EG339_18985; acetyl-CoA acyltransferase: EG339_17240.
(2) Acetoacetyl-CoA + Acetyl-CoA <=> (S)-3-Hydroxy-3-methylglutaryl-CoA. (S)-3-Hydroxy-3-methylglutaryl-CoA + CoA <=> Acetyl-CoA + H2O + Acetoacetyl-CoA (R01978, EC 2.3.3.10). Catalysed by hydroxymethylglutaryl-CoA synthase: EG339_23300.
(3) (S)-3-Hydroxy-3-methylglutaryl-CoA <=> (R)-Mevalonate. Reaction R02082. No gene is listed for this step.
(4) (R)-Mevalonate <=> (R)-5-Phosphomevalonate. ATP + (R)-Mevalonate <=> ADP + (R)-5-Phosphomevalonate (R02245, EC 2.7.1.36). Catalysed by mevalonate kinase: EG339_18975.
(5) (R)-5-Phosphomevalonate <=> (R)-5-Diphosphomevalonate. Reaction R03245. No gene is listed for this step.
(6) (R)-5-Diphosphomevalonate <=> Isopentenyl diphosphate. ATP + (R)-5-Diphosphomevalonate <=> ADP + Orthophosphate + Isopentenyl diphosphate + CO2 (R01121, EC 4.1.1.33). Catalysed by diphosphomevalonate decarboxylase: EG339_22830.
(7) Isopentenyl diphosphate <=> Dimethylallyl diphosphate (R01123, EC 5.3.3.2). Catalysed by isopentenyl-diphosphate Delta-isomerase: EG339_14390.

[Glucuronate degradation, glucuronate => pyruvate + glyceraldehyde-3P (module M00061, partly present)]
(1) D-Glucuronate <=> D-Fructuronate (R01482, EC 5.3.1.12). Catalysed by glucuronate isomerase: EG339_15130.
(2) D-Fructuronate <=> D-Mannonate. Reaction R02454. No gene is listed for this step.
(3) D-Mannonate <=> 2-Dehydro-3-deoxy-D-gluconate. D-Mannonate <=> 2-Dehydro-3-deoxy-D-gluconate + H2O (R05606, EC 4.2.1.8). Catalysed by mannonate dehydratase: uxuA (EG339_15120).
(4) 2-Dehydro-3-deoxy-D-gluconate <=> 2-Dehydro-3-deoxy-6-phospho-D-gluconate. ATP + 2-Dehydro-3-deoxy-D-gluconate <=> ADP + 2-Dehydro-3-deoxy-6-phospho-D-gluconate (R01541, EC 2.7.1.45). Catalysed by 2-dehydro-3-deoxygluconokinase: EG339_15135.
(5) 2-Dehydro-3-deoxy-6-phospho-D-gluconate <=> Pyruvate + D-Glyceraldehyde 3-phosphate. 2-Dehydro-3-deoxy-6-phospho-D-gluconate <=> D-Glyceraldehyde 3-phosphate + Pyruvate (R05605, EC 4.1.2.14). Catalysed by 2-dehydro-3-deoxyphosphogluconate aldolase / (4S)-4-hydroxy-2-oxoglutarate aldolase: EG339_15140.

[Tyrosine degradation, tyrosine => homogentisate (module M00044, partly present)]
(1) L-Tyrosine <=> 3-(4-Hydroxyphenyl)pyruvate. L-Tyrosine + 2-Oxoglutarate <=> 3-(4-Hydroxyphenyl)pyruvate + L-Glutamate (R00734, EC 2.6.1.1, 2.6.1.9). Catalysed by aspartate aminotransferase: EG339_00720, EG339_16495, EG339_18800; histidinol-phosphate aminotransferase: hisC.
(2) 3-(4-Hydroxyphenyl)pyruvate <=> Homogentisate. 3-(4-Hydroxyphenyl)pyruvate + Oxygen <=> Homogentisate + CO2 (R02521, EC 1.13.11.27). Catalysed by 4-hydroxyphenylpyruvate dioxygenase: hppD (EG339_10490).
(3) Homogentisate <=> 4-Maleylacetoacetate. Homogentisate + Oxygen <=> 4-Maleylacetoacetate (R02519, EC 1.13.11.5). Catalysed by homogentisate 1,2-dioxygenase: EG339_10510.
(4) 4-Maleylacetoacetate <=> 4-Fumarylacetoacetate. Reaction R03181. No gene is listed for this step.
(5) 4-Fumarylacetoacetate <=> Acetoacetate + Fumarate. Acetoacetate + Fumarate <=> 4-Fumarylacetoacetate + H2O (R01364, EC 3.7.1.2). Catalysed by fumarylacetoacetase: fahA (EG339_10480).

[Pyrimidine deoxyribonucleotide biosynthesis, UDP => dTTP (module M00938, partly present)]
(1) UDP <=> dUDP. Reaction R02018 (EG339_00075, EG339_00065), as in step 7 of module M00053.
(2) dUDP <=> dUTP. Reaction R02331 (EG339_16345), as in step 8 of module M00053.
(3) dUTP <=> dUMP. Reaction R02100. No gene is listed for this step.
(4) dUMP <=> dTMP. dUMP + 5,10-Methylenetetrahydrofolate <=> Dihydrofolate + dTMP (R02101, EC 2.1.1.45). Catalysed by thymidylate synthase: EG339_23330.
(5) dTMP <=> dTDP. Reaction R02094. No gene is listed for this step.
(6) dTDP <=> dTTP. ATP + dTDP <=> ADP + dTTP (R02093, EC 2.7.4.6). Catalysed by nucleoside-diphosphate kinase: EG339_16345.

[Adenine ribonucleotide degradation, AMP => Urate (module M00958, partly present)]
(1) AMP <=> IMP. Reaction R00181. No gene is listed for this step.
(2) IMP <=> Inosine. IMP + H2O <=> Inosine + Orthophosphate (R01126, EC 3.1.3.5). Catalysed by 5'-nucleotidase: EG339_09850; 5'/3'-nucleotidase: surE (EG339_05605).
(3) From the substrate of step 1: AMP <=> Adenosine. AMP + H2O <=> Adenosine + Orthophosphate (R00183, EC 3.1.3.5). Catalysed by 5'-nucleotidase: EG339_09850; 5'/3'-nucleotidase: surE.
(4) Adenosine <=> Inosine. Adenosine + H2O <=> Inosine + Ammonia (R01560, EC 3.5.4.4). Catalysed by adenosine deaminase CECR1: EG339_21790.
(5) Inosine <=> Hypoxanthine. Inosine + Orthophosphate <=> Hypoxanthine + alpha-D-Ribose 1-phosphate (R01863, EC 2.4.2.1). Catalysed by purine-nucleoside phosphorylase: EG339_02230; purine-nucleoside phosphorylase: deoD (EG339_09540).
(6) Hypoxanthine <=> Xanthine. Reaction R01768 or R01769. No gene is listed for this step.
(7) Xanthine <=> Urate. Reaction R02103 or R02107. No gene is listed for this step.

[UDP-MurNAc biosynthesis, Fru-6P => UDP-MurNAc (module M00995, partly present)]
(1) D-Fructose 6-phosphate <=> D-Glucosamine 6-phosphate. L-Glutamine + D-Fructose 6-phosphate <=> L-Glutamate + D-Glucosamine 6-phosphate (R00768, EC 2.6.1.16). Catalysed by glutamine---fructose-6-phosphate transaminase (isomerizing): glmS (EG339_10010).
(2) D-Glucosamine 6-phosphate <=> alpha-D-Glucosamine 1-phosphate. Reaction R02060. No gene is listed for this step.
(3) alpha-D-Glucosamine 1-phosphate <=> N-Acetyl-alpha-D-glucosamine 1-phosphate. Reaction R05332. No gene is listed for this step.
(4) N-Acetyl-alpha-D-glucosamine 1-phosphate <=> UDP-N-acetyl-alpha-D-glucosamine. Reaction R00416. No gene is listed for this step.
(5) UDP-N-acetyl-alpha-D-glucosamine <=> UDP-N-acetyl-3-(1-carboxyvinyl)-D-glucosamine. Phosphoenolpyruvate + UDP-N-acetyl-alpha-D-glucosamine <=> UDP-N-acetyl-3-(1-carboxyvinyl)-D-glucosamine + Orthophosphate (R00660, EC 2.5.1.7). Catalysed by UDP-N-acetylglucosamine 1-carboxyvinyltransferase: murA (EG339_00660).
(6) UDP-N-acetyl-3-(1-carboxyvinyl)-D-glucosamine <=> UDP-N-acetylmuramate. UDP-N-acetylmuramate + NAD+ <=> UDP-N-acetyl-3-(1-carboxyvinyl)-D-glucosamine + NADH + H+ (R03191, EC 1.3.1.98). Catalysed by UDP-N-acetylmuramate dehydrogenase: EG339_00730. Alternatively: UDP-N-acetylmuramate + NADP+ <=> UDP-N-acetyl-3-(1-carboxyvinyl)-D-glucosamine + NADPH + H+ (R03192, EC 1.3.1.98). Catalysed by UDP-N-acetylmuramate dehydrogenase: EG339_00730.

[Ornithine-ammonia cycle (module M00978, partly present)]
(1) Ammonia <=> L-Glutamine. ATP + L-Glutamate + Ammonia <=> ADP + Orthophosphate + L-Glutamine (R00253, EC 6.3.1.2). Catalysed by glutamine synthetase: EG339_06445.
(2) L-Glutamine <=> Carbamoyl phosphate. 2 ATP + L-Glutamine + HCO3- + H2O <=> 2 ADP + Orthophosphate + L-Glutamate + Carbamoyl phosphate (R00575, EC 6.3.5.5). Catalysed by carbamoyl-phosphate synthase large subunit: EG339_14955; carbamoyl-phosphate synthase small subunit: EG339_14945.
(3) Carbamoyl phosphate <=> L-Citrulline. Reaction R01398. No gene is listed for this step.
(4) L-Citrulline <=> N-(L-Arginino)succinate. Reaction R01954 (argG), as in step 7 of module M00845.
(5) N-(L-Arginino)succinate <=> L-Arginine. Reaction R01086 (argH), as in step 8 of module M00845.
(6) L-Arginine <=> CO2 + Ammonia. Reaction R13308. No gene is listed for this step.

[Phenylalanine biosynthesis, chorismate => phenylpyruvate => phenylalanine (module M00024, partly present)]
(1) Chorismate <=> Prephenate (R01715, EC 5.4.99.5). Catalysed by chorismate mutase: EG339_16335.
(2) Prephenate <=> Phenylpyruvate. Prephenate <=> Phenylpyruvate + H2O + CO2 (R01373, EC 4.2.1.51). Catalysed by prephenate dehydratase: pheA (EG339_14445).
(3) Phenylpyruvate <=> L-Phenylalanine. L-Phenylalanine + 2-Oxoglutarate <=> Phenylpyruvate + L-Glutamate (R00694, EC 2.6.1.1, 2.6.1.9). Catalysed by aspartate aminotransferase: EG339_00720, EG339_16495, EG339_18800; histidinol-phosphate aminotransferase: hisC.

[C1-unit interconversion, prokaryotes (module M00140, partly present)]
(1) Tetrahydrofolate <=> 5,10-Methylenetetrahydrofolate. 5,10-Methylenetetrahydrofolate + Glycine + H2O <=> Tetrahydrofolate + L-Serine (R00945, EC 2.1.2.1). Catalysed by glycine hydroxymethyltransferase: EG339_00030.
(2) 5,10-Methylenetetrahydrofolate <=> 5,10-Methenyltetrahydrofolate. 5,10-Methylenetetrahydrofolate + NADP+ <=> 5,10-Methenyltetrahydrofolate + NADPH (R01220, EC 1.5.1.5). Catalysed by methylenetetrahydrofolate dehydrogenase (NADP+) / methenyltetrahydrofolate cyclohydrolase: EG339_04515.
(3) 5,10-Methenyltetrahydrofolate <=> 10-Formyltetrahydrofolate. 5,10-Methenyltetrahydrofolate + H2O <=> 10-Formyltetrahydrofolate + H+ (R01655, EC 3.5.4.9). Catalysed by methylenetetrahydrofolate dehydrogenase (NADP+) / methenyltetrahydrofolate cyclohydrolase: EG339_04515.
(4) 10-Formyltetrahydrofolate <=> Tetrahydrofolate. Reaction R00943. No gene is listed for this step.

[C4-dicarboxylic acid cycle, phosphoenolpyruvate carboxykinase type (module M00170, partly present)]
(1) Phosphoenolpyruvate <=> Oxaloacetate. Orthophosphate + Oxaloacetate <=> H2O + Phosphoenolpyruvate + CO2 (R00345, EC 4.1.1.31). Catalysed by phosphoenolpyruvate carboxylase: EG339_14690.
(2) Oxaloacetate <=> L-Aspartate. L-Aspartate + 2-Oxoglutarate <=> Oxaloacetate + L-Glutamate (R00355, EC 2.6.1.1). Catalysed by aspartate aminotransferase: EG339_00720, EG339_16495, EG339_18800.
(3) L-Aspartate <=> Oxaloacetate. Reaction R00355 (EG339_00720, EG339_16495, EG339_18800), as in step 2 of module M00170.
(4) Oxaloacetate <=> Phosphoenolpyruvate. Reaction R00341 (pckA), as in step 1 of module M00003.

[Assimilatory sulfate reduction, sulfate => H2S (module M00176, partly present)]
(1) Sulfate <=> Adenylyl sulfate. ATP + Sulfate <=> Diphosphate + Adenylyl sulfate (R00529, EC 2.7.7.4). Catalysed by sulfate adenylyltransferase subunit 1: EG339_18360; sulfate adenylyltransferase subunit 2: cysD (EG339_18355).
(2) Adenylyl sulfate <=> 3'-Phosphoadenylyl sulfate. Reaction R00509. No gene is listed for this step.
